# Nucleotide metabolism - Caminicella sporogenes
KEGG pathway cspo01232
Organism: Caminicella sporogenes (Prokaryotes > Bacteria > Clostridia > Caminicella)
Projected from a reference pathway through KEGG orthologs, so not all of it need apply to this organism.
Class: Pathway map

Guanine ribonucleotide biosynthesis, IMP => GDP,GTP (module M00050, partly present)
(1) IMP => Xanthosine 5'-phosphate. IMP + NAD+ + H2O <=> Xanthosine 5'-phosphate + NADH + H+ (R01130, EC 1.1.1.205). Catalysed by IMP dehydrogenase: guaB (QNI18_06620).
(2) Xanthosine 5'-phosphate => GMP. ATP + Xanthosine 5'-phosphate + Ammonia <=> AMP + Diphosphate + GMP (R01230, EC 6.3.5.2). Catalysed by GMP synthase (glutamine-hydrolysing): guaA (QNI18_06625). Alternatively: ATP + Xanthosine 5'-phosphate + L-Glutamine + H2O <=> AMP + Diphosphate + GMP + L-Glutamate (R01231, EC 6.3.5.2). Catalysed by GMP synthase (glutamine-hydrolysing): guaA.
(3) GMP <=> GDP. ATP + GMP <=> ADP + GDP (R00332, EC 2.7.4.8). Catalysed by guanylate kinase: gmk (QNI18_09960).
(4) GDP <=> GTP. Reaction R00330. No gene is listed for this step.

Pyrimidine deoxyribonucleotide biosynthesis, UDP => dTTP (module M00938, partly present)
(1) UDP <=> dUDP. dUDP + Thioredoxin disulfide + H2O <=> Thioredoxin + UDP (R02018, EC 1.17.4.1). Catalysed by ribonucleoside-diphosphate reductase alpha chain: QNI18_03220.
(2) dUDP <=> dUTP. Reaction R02331. No gene is listed for this step.
(3) dUTP => dUMP. dUTP + H2O <=> dUMP + Diphosphate (R02100, EC 3.6.1.23). Catalysed by dUTP diphosphatase: dut (QNI18_10550).
(4) dUMP => dTMP. 5,10-Methylenetetrahydrofolate + dUMP + NADPH + H+ <=> Tetrahydrofolate + dTMP + NADP+ (R06613, EC 2.1.1.148). Catalysed by thymidylate synthase (FAD): thyX (QNI18_03060).
(5) dTMP => dTDP. ATP + dTMP <=> ADP + dTDP (R02094, EC 2.7.4.9). Catalysed by dTMP kinase: tmk (QNI18_04800).
(6) dTDP <=> dTTP. Reaction R02093. No gene is listed for this step.

Adenine ribonucleotide biosynthesis, IMP => ADP,ATP (module M00049, partly present)
(1) IMP => N6-(1,2-Dicarboxyethyl)-AMP. GTP + IMP + L-Aspartate <=> GDP + Orthophosphate + N6-(1,2-Dicarboxyethyl)-AMP (R01135, EC 6.3.4.4). Catalysed by adenylosuccinate synthase: QNI18_04240.
(2) N6-(1,2-Dicarboxyethyl)-AMP => AMP. N6-(1,2-Dicarboxyethyl)-AMP <=> Fumarate + AMP (R01083, EC 4.3.2.2). Catalysed by adenylosuccinate lyase: purB (QNI18_10610).
(3) AMP <=> ADP. ATP + AMP <=> 2 ADP (R00127, EC 2.7.4.3). Catalysed by adenylate kinase: QNI18_02850.
(4) ADP <=> ATP. Reaction R00331. No gene is listed for this step.

Pyrimidine ribonucleotide biosynthesis, UMP => UDP/UTP,CDP/CTP (module M00052, partly present)
(1) UMP <=> UDP. ATP + UMP <=> ADP + UDP (R00158, EC 2.7.4.22). Catalysed by uridylate kinase: pyrH (QNI18_10440).
(2) UDP <=> UTP. Reaction R00156. No gene is listed for this step.
(3) UTP => CTP. ATP + UTP + Ammonia <=> ADP + Orthophosphate + CTP (R00571, EC 6.3.4.2). Catalysed by CTP synthase: QNI18_05515. Alternatively: ATP + UTP + L-Glutamine + H2O <=> ADP + Orthophosphate + CTP + L-Glutamate (R00573, EC 6.3.4.2). Catalysed by CTP synthase: QNI18_05515.
(4) CTP <=> CDP. Reaction R00570. No gene is listed for this step.

Guanine ribonucleotide degradation, GMP => Urate (module M00959, partly present)
(1) GMP => Guanosine. GMP + H2O <=> Guanosine + Orthophosphate (R01227, EC 3.1.3.5). Catalysed by 5'/3'-nucleotidase: surE (QNI18_10730); 5'-nucleotidase / UDP-sugar diphosphatase: QNI18_00630.
(2) Guanosine <=> Guanine. Guanosine + Orthophosphate <=> Guanine + alpha-D-Ribose 1-phosphate (R02147, EC 2.4.2.1). Catalysed by purine-nucleoside phosphorylase: QNI18_02660, QNI18_09865.
(3) Guanine => Xanthine. Reaction R01676. No gene is listed for this step.
(4) Xanthine => Urate. Reaction R02103 or R02107. No gene is listed for this step.

Further reactions
  ADP => dADP. dADP + Thioredoxin disulfide + H2O <=> Thioredoxin + ADP (R02017, EC 1.17.4.1). Catalysed by ribonucleoside-diphosphate reductase alpha chain: QNI18_03220.
  GDP => dGDP. dGDP + Thioredoxin disulfide + H2O <=> GDP + Thioredoxin (R02019, EC 1.17.4.1). Catalysed by ribonucleoside-diphosphate reductase alpha chain: QNI18_03220.
  CDP => dCDP. dCDP + Thioredoxin disulfide + H2O <=> Thioredoxin + CDP (R02024, EC 1.17.4.1). Catalysed by ribonucleoside-diphosphate reductase alpha chain: QNI18_03220.
  IMP => Inosine. IMP + H2O <=> Inosine + Orthophosphate (R01126, EC 3.1.3.5). Catalysed by 5'/3'-nucleotidase: surE; 5'-nucleotidase / UDP-sugar diphosphatase: QNI18_00630.
  AMP => Adenosine. AMP + H2O <=> Adenosine + Orthophosphate (R00183, EC 3.1.3.5). Catalysed by 5'/3'-nucleotidase: surE; 5'-nucleotidase / UDP-sugar diphosphatase: QNI18_00630.
  Inosine <=> Hypoxanthine. Inosine + Orthophosphate <=> Hypoxanthine + alpha-D-Ribose 1-phosphate (R01863, EC 2.4.2.1). Catalysed by purine-nucleoside phosphorylase: QNI18_02660, QNI18_09865.
  Adenine <=> AMP. AMP + Diphosphate <=> Adenine + 5-Phospho-alpha-D-ribose 1-diphosphate (R00190, EC 2.4.2.7). Catalysed by adenine phosphoribosyltransferase: QNI18_08870.
  Hypoxanthine => IMP. IMP + Diphosphate <=> Hypoxanthine + 5-Phospho-alpha-D-ribose 1-diphosphate (R01132, EC 2.4.2.8). Catalysed by hypoxanthine phosphoribosyltransferase: hpt (QNI18_08010), hpt (QNI18_11005).
  dGTP => Deoxyguanosine. dGTP + H2O <=> Deoxyguanosine + Triphosphate (R01856, EC 3.1.5.1). Catalysed by dGTPase: QNI18_11055.
  dGMP => Deoxyguanosine. dGMP + H2O <=> Deoxyguanosine + Orthophosphate (R01968, EC 3.1.3.5). Catalysed by 5'/3'-nucleotidase: surE; 5'-nucleotidase / UDP-sugar diphosphatase: QNI18_00630.
  Deoxyguanosine <=> Guanine. Deoxyguanosine + Orthophosphate <=> Guanine + 2-Deoxy-D-ribose 1-phosphate (R01969, EC 2.4.2.1). Catalysed by purine-nucleoside phosphorylase: QNI18_02660, QNI18_09865.
  Guanine => GMP. GMP + Diphosphate <=> Guanine + 5-Phospho-alpha-D-ribose 1-diphosphate (R01229, EC 2.4.2.8). Catalysed by hypoxanthine phosphoribosyltransferase: hpt.
  dGMP <=> dGDP. ATP + dGMP <=> ADP + dGDP (R02090, EC 2.7.4.8). Catalysed by guanylate kinase: gmk.
  Uracil => UMP. UMP + Diphosphate <=> Uracil + 5-Phospho-alpha-D-ribose 1-diphosphate (R00966, EC 2.4.2.9). Catalysed by uracil phosphoribosyltransferase: upp (QNI18_05655); pyrimidine operon attenuation protein / uracil phosphoribosyltransferase: pyrR (QNI18_09935).
  UMP => Uridine. UMP + H2O <=> Uridine + Orthophosphate (R00963, EC 3.1.3.5). Catalysed by 5'/3'-nucleotidase: surE; 5'-nucleotidase / UDP-sugar diphosphatase: QNI18_00630.
  Uridine => UMP. ATP + Uridine <=> ADP + UMP (R00964, EC 2.7.1.48). Catalysed by uridine kinase: udk (QNI18_09580), QNI18_12100.
  Uridine => UMP. GTP + Uridine <=> GDP + UMP (R00968, EC 2.7.1.48). Catalysed by uridine kinase: udk, QNI18_12100.
  Uridine <=> Uracil. Uridine + Orthophosphate <=> Uracil + alpha-D-Ribose 1-phosphate (R01876, EC 2.4.2.2). Catalysed by pyrimidine-nucleoside phosphorylase: QNI18_07785.
  CMP => Cytidine. CMP + H2O <=> Cytidine + Orthophosphate (R00511, EC 3.1.3.5). Catalysed by 5'/3'-nucleotidase: surE; 5'-nucleotidase / UDP-sugar diphosphatase: QNI18_00630.
  Cytidine => CMP. ATP + Cytidine <=> ADP + CMP (R00513, EC 2.7.1.48). Catalysed by uridine kinase: udk, QNI18_12100.
  CMP <=> CDP. ATP + CMP <=> ADP + CDP (R00512, EC 2.7.4.25). Catalysed by CMP/dCMP kinase: cmk (QNI18_10690).
  Cytidine => CMP. GTP + Cytidine <=> GDP + CMP (R00517, EC 2.7.1.48). Catalysed by uridine kinase: udk, QNI18_12100.
  Cytidine => Uridine. Cytidine + H2O <=> Uridine + Ammonia (R01878, EC 3.5.4.5). Catalysed by cytidine deaminase: QNI18_07780.
  Cytidine <=> Cytosine. Cytidine + Orthophosphate <=> Cytosine + alpha-D-Ribose 1-phosphate (R02296, EC 2.4.2.2). Catalysed by pyrimidine-nucleoside phosphorylase: QNI18_07785.
  dCMP => dUMP. dCMP + H2O <=> dUMP + Ammonia (R01663, EC 3.5.4.12). Catalysed by dCMP deaminase: QNI18_05665.
  dUMP => dUDP. ATP + dUMP <=> ADP + dUDP (R02098, EC 2.7.4.9). Catalysed by dTMP kinase: tmk.
  dUMP => Deoxyuridine. dUMP + H2O <=> Deoxyuridine + Orthophosphate (R02102, EC 3.1.3.5). Catalysed by 5'/3'-nucleotidase: surE; 5'-nucleotidase / UDP-sugar diphosphatase: QNI18_00630.
  Deoxyuridine => dUMP. ATP + Deoxyuridine <=> ADP + dUMP (R02099, EC 2.7.1.21). Catalysed by thymidine kinase: QNI18_05610.
  dCMP => Deoxycytidine. dCMP + H2O <=> Deoxycytidine + Orthophosphate (R01664, EC 3.1.3.5). Catalysed by 5'/3'-nucleotidase: surE; 5'-nucleotidase / UDP-sugar diphosphatase: QNI18_00630.
  dCMP <=> dCDP. ATP + dCMP <=> ADP + dCDP (R01665, EC 2.7.4.25). Catalysed by CMP/dCMP kinase: cmk.
  Deoxycytidine => Deoxyuridine. Deoxycytidine + H2O <=> Deoxyuridine + Ammonia (R02485, EC 3.5.4.5). Catalysed by cytidine deaminase: QNI18_07780.
  dCTP => dUTP. dCTP + H2O <=> dUTP + Ammonia (R02325, EC 3.5.4.13). Catalysed by dCTP deaminase: dcd (QNI18_06390).
  dTMP => Thymidine. dTMP + H2O <=> Thymidine + Orthophosphate (R01569, EC 3.1.3.5). Catalysed by 5'/3'-nucleotidase: surE; 5'-nucleotidase / UDP-sugar diphosphatase: QNI18_00630.
  Thymidine => dTMP. ATP + Thymidine <=> ADP + dTMP (R01567, EC 2.7.1.21). Catalysed by thymidine kinase: QNI18_05610.
  Thymidine <=> Thymine. Thymidine + Orthophosphate <=> Thymine + 2-Deoxy-D-ribose 1-phosphate (R01570, EC 2.4.2.2). Catalysed by pyrimidine-nucleoside phosphorylase: QNI18_07785.
  dTTP => dTMP. dTTP + H2O <=> dTMP + Diphosphate (R11323, EC 3.6.1.-). Catalysed by nucleoside triphosphate pyrophosphatase: QNI18_09100.
  Adenosine <=> Adenine. Adenosine + Orthophosphate <=> Adenine + alpha-D-Ribose 1-phosphate (R01561, EC 2.4.2.1). Catalysed by purine-nucleoside phosphorylase: QNI18_02660, QNI18_09865.
  Xanthine => Xanthosine 5'-phosphate. Xanthosine 5'-phosphate + Diphosphate <=> Xanthine + 5-Phospho-alpha-D-ribose 1-diphosphate (R02142, EC 2.4.2.8). Catalysed by hypoxanthine phosphoribosyltransferase: hpt.
  Xanthosine 5'-phosphate => Xanthosine. Xanthosine 5'-phosphate + H2O <=> Xanthosine + Orthophosphate (R02719, EC 3.1.3.5). Catalysed by 5'/3'-nucleotidase: surE; 5'-nucleotidase / UDP-sugar diphosphatase: QNI18_00630.
  Xanthosine <=> Xanthine. Xanthosine + Orthophosphate <=> Xanthine + alpha-D-Ribose 1-phosphate (R02297, EC 2.4.2.1). Catalysed by purine-nucleoside phosphorylase: QNI18_02660, QNI18_09865.
  ATP => dATP. ATP + Formate <=> dATP + CO2 + H2O (R11634, EC 1.1.98.6). Catalysed by ribonucleoside-triphosphate reductase (formate): QNI18_01440.
  GTP => dGTP. GTP + Formate <=> dGTP + CO2 + H2O (R11633, EC 1.1.98.6). Catalysed by ribonucleoside-triphosphate reductase (formate): QNI18_01440.
  UTP => UMP. UTP + H2O <=> UMP + Diphosphate (R00662, EC 3.6.1.-). Catalysed by nucleoside triphosphate pyrophosphatase: QNI18_09100.
  UTP => dUTP. UTP + Formate <=> dUTP + CO2 + H2O (R11635, EC 1.1.98.6). Catalysed by ribonucleoside-triphosphate reductase (formate): QNI18_01440.
  CTP => CMP. CTP + H2O <=> CMP + Diphosphate (R00515, EC 3.6.1.-). Catalysed by nucleoside triphosphate pyrophosphatase: QNI18_09100.
  CTP => dCTP. CTP + Formate <=> dCTP + CO2 + H2O (R11636, EC 1.1.98.6). Catalysed by ribonucleoside-triphosphate reductase (formate): QNI18_01440.
  XTP => Xanthosine 5'-phosphate. XTP + H2O <=> Xanthosine 5'-phosphate + Diphosphate (R02720, EC 3.6.1.66). Catalysed by XTP/dITP diphosphohydrolase: QNI18_07100.
  dITP => 2'-Deoxyinosine 5'-phosphate. dITP + H2O <=> 2'-Deoxyinosine 5'-phosphate + Diphosphate (R03531, EC 3.6.1.66). Catalysed by XTP/dITP diphosphohydrolase: QNI18_07100.
  2'-Deoxyinosine 5'-phosphate => Deoxyinosine. 2'-Deoxyinosine 5'-phosphate + H2O <=> Deoxyinosine + Orthophosphate (R12958, EC 3.1.3.5). Catalysed by 5'/3'-nucleotidase: surE; 5'-nucleotidase / UDP-sugar diphosphatase: QNI18_00630.
  Deoxyinosine <=> Hypoxanthine. Deoxyinosine + Orthophosphate <=> Hypoxanthine + 2-Deoxy-D-ribose 1-phosphate (R02748, EC 2.4.2.1). Catalysed by purine-nucleoside phosphorylase: QNI18_02660, QNI18_09865.
  dAMP <=> dADP. ATP + dAMP <=> ADP + dADP (R01547, EC 2.7.4.3). Catalysed by adenylate kinase: QNI18_02850.
  dAMP => Deoxyadenosine. dAMP + H2O <=> Deoxyadenosine + Orthophosphate (R02088, EC 3.1.3.5). Catalysed by 5'/3'-nucleotidase: surE; 5'-nucleotidase / UDP-sugar diphosphatase: QNI18_00630.
  Deoxyadenosine <=> Adenine. Deoxyadenosine + Orthophosphate <=> Adenine + 2-Deoxy-D-ribose 1-phosphate (R02557, EC 2.4.2.1). Catalysed by purine-nucleoside phosphorylase: QNI18_02660, QNI18_09865.
